Organism: Bos taurus
Category: Metabolite Pathway / Metabolic
Propagated by homology from SMP0024425

Summary:
A triglyceride (TG, triacylglycerol, TAG, or triacylglyceride) is an ester derived from glycerol and three fatty acids. Triglycerides are the main constituents of body fat in humans and other animals, as well as vegetable fat. They are also present in the blood to enable the bidirectional transference of adipose fat and blood glucose from the liver, and are a major component of human skin oils. (Wikipedia) De novo biosynthesis of triglycerides is also known as the phosphatidic acid pathway, and it is mainly associated with the liver and adipose tissue. All membrane-localized enzymes are coloured dark green in the image. First, dihydroxyacetone phosphate (or glycerone phosphate) from glycolysis is used by the cytosolic enzyme glycerol-3-phosphate dehydrogenase [NAD(+)] to synthesize sn-glycerol 3-phosphate. Second, the mitochondrial outer membrane enzyme glycerol-3-phosphate acyltransferase esterifies an acyl-group to the sn-1 position of sn-glycerol 3-phosphate to form 1-acyl-sn-glycerol 3-phosphate (lysophosphatidic acid or LPA). The next three steps are localized to the endoplasmic reticulum membrane. The enzyme 1-acyl-sn-glycerol-3-phosphate acyltransferase converts LPA into phosphatidic acid (1,2-diacyl-sn-glycerol 3-phosphate) by esterifying an acyl-group to the sn-2 position of the glycerol backbone. Next, magnesium-dependent phosphatidate phosphatase catalyzes the conversion of phosphatidic acid into diacylglycerol. Last, the enzyme diacylglycerol O-acyltransferase synthesizes triacylglycerol from diacylglycerol and a fatty acyl-CoA.

Proteins:
Glycerol-3-phosphate dehydrogenase [NAD(+)], cytoplasmic (GPD1, Q5EA88)

Metabolites:
Arachidonyl-CoA; Coenzyme A; DG(18:3(6Z,9Z,12Z)/14:0/0:0); Dihydroxyacetone phosphate; Glycerol 3-phosphate; Hydrogen Ion; LysoPA(18:3(6Z,9Z,12Z)/0:0); NAD; NADH; PA(18:3(6Z,9Z,12Z)/14:0); Phosphate; Tetradecanoyl-CoA ; TG(18:3(6Z,9Z,12Z)/14:0/20:4(5Z,8Z,11Z,14Z)); Water; γ-Linolenoyl-CoA

Reactions among these elements:
1. Dihydroxyacetone phosphate + NADH => Glycerol 3-phosphate + NAD; catalyst: Glycerol-3-phosphate dehydrogenase [NAD(+)], cytoplasmic (GPD1)
2. γ-Linolenoyl-CoA + Glycerol 3-phosphate => Coenzyme A + LysoPA(18:3(6Z,9Z,12Z)/0:0); catalyst: Glycerol-3-phosphate acyltransferase (GNPAT)
3. LysoPA(18:3(6Z,9Z,12Z)/0:0) + Tetradecanoyl-CoA  => Coenzyme A + PA(18:3(6Z,9Z,12Z)/14:0); catalyst: 1-Acyl-sn-glycerol-3-phosphate acyltransferase
4. PA(18:3(6Z,9Z,12Z)/14:0) + Water => DG(18:3(6Z,9Z,12Z)/14:0/0:0) + Phosphate; catalyst: Phosphatidate phosphatase
5. DG(18:3(6Z,9Z,12Z)/14:0/0:0) + Arachidonyl-CoA => TG(18:3(6Z,9Z,12Z)/14:0/20:4(5Z,8Z,11Z,14Z)) + Coenzyme A; catalyst: Diacylglycerol O-acyltransferase

References:
PMID 16305752, PMID 16276094, PMID 11860120, PMID 19393038, PMID 11827942, PMID 12077321

Pathway: De Novo Triacylglycerol Biosynthesis TG(18:3(6Z,9Z,12Z)/14:0/20:4(5Z,8Z,11Z,14Z)) (SMP0156825)